AGORA2 Acinetobacter baumannii Naval 113: Others
Organism: Acinetobacter baumannii Naval 113
4 reactions and 8 genes.

reaction | equation | compartment | EC | gene rule | PMID
MALDC: Malonate decarboxylase | Malonate + H+ => Acetate + CO2 | cytosol | 4.1.1.89 | unknown genes and ACINNAV113_RS15235 and ACINNAV113_RS15240 and ACINNAV113_RS15230 and unknown gene and ACINNAV113_RS15220 | -
PRODTHLOX: NADPH protein-disulfide oxidoreductase | NADP+ + Protein dithiol <=> H+ + NADPH + Protein disulfide | cytosol | - | ACINNAV113_RS19310 | -
TCBO: Tricarballylate oxidase | Ubiquinone-8 + Tricarballylate => cis-Aconitate + Ubiquinol-8 | cytosol | - | ACINNAV113_RS12675 and ACINNAV113_RS12670 | -
TRDOXOX: Peptide-methionine thioredoxin-disulfide S-oxidoreductase | H2O + Peptide-L-methionine + Oxidized thioredoxin <=> Peptide-L-methionine (R)-S-oxide + Reduced thioredoxin | cytosol | - | ACINNAV113_RS07585 | -